One subsystem of Path2Models BMID000000141423, a genome-scale metabolic model of Vibrio cholerae IEC224: 3 reactions and 3 genes.
The model assigns no subsystems; reactions are grouped by the KEGG pathway of their KEGG reaction, so a group may be only a fragment of its pathway. Arrows are two-way because the pipeline did not curate directions.

1. 4-Maleylacetoacetate cis-trans-isomerase, EC 5.2.1.2
   4-maleylacetoacetate <-> 4-fumarylacetoacetate(2-)  (intracellular)
   Genes: O3Y_06270
   KEGG R03181

2. 4-fumarylacetoacetate fumarylhydrolase, EC 3.7.1.2
   H2O + 4-fumarylacetoacetate(2-) <-> H(+) + acetoacetate + fumarate(2-)  (intracellular)
   Genes: O3Y_06265
   KEGG R01364

3. Homogentisate:oxygen 1,2-oxidoreductase (decyclizing), EC 1.13.11.5
   H(+) + 4-maleylacetoacetate <-> homogentisate + dioxygen  (intracellular)
   Genes: O3Y_06260
   KEGG R02519

Genes: O3Y_06270, O3Y_06260, O3Y_06265

Subsystem: Styrene degradation